Pathway: Glycolysis / Gluconeogenesis - Bacillus velezensis UCMB5033
KEGG pathway bama00010
Organism: Bacillus velezensis UCMB5033 (Prokaryotes > Bacteria > Bacilli > Bacillus)
Derived from the reference map by orthology, which does not show that the pathway is active here.
Class: Metabolism > Carbohydrate metabolism

Glycolysis is the process of converting glucose into pyruvate and generating small amounts of ATP (energy) and NADH (reducing power). It is a central pathway that produces important precursor metabolites: six-carbon compounds of glucose-6P and fructose-6P and three-carbon compounds of glycerone-P, glyceraldehyde-3P, glycerate-3P, phosphoenolpyruvate, and pyruvate. Acetyl-CoA, another important precursor metabolite, is produced by oxidative decarboxylation of pyruvate. When the enzyme genes of this pathway are examined in completely sequenced genomes, the reaction steps of three-carbon compounds from glycerone-P to pyruvate form a conserved core module, which is found in almost all organisms and which sometimes contains operon structures in bacterial genomes. Gluconeogenesis is a synthesis pathway of glucose from noncarbohydrate precursors. It is essentially a reversal of glycolysis with minor variations of alternative paths.

[Glycolysis (Embden-Meyerhof pathway), glucose => pyruvate (module M00001, complete in this genome)]
(1) alpha-D-Glucose => alpha-D-Glucose 6-phosphate. ATP + alpha-D-Glucose <=> ADP + alpha-D-Glucose 6-phosphate (R01786, EC 2.7.1.2). Catalysed by glucokinase: glcK (RBAU_2452).
(2) alpha-D-Glucose 6-phosphate <=> D-Fructose 6-phosphate (R13199, EC 5.3.1.9). Catalysed by glucose-6-phosphate isomerase: pgi (RBAU_2970).
(3) D-Fructose 6-phosphate => D-Fructose 1,6-bisphosphate. ATP + D-Fructose 6-phosphate <=> ADP + D-Fructose 1,6-bisphosphate (R00756, EC 2.7.1.11). Catalysed by 6-phosphofructokinase 1: pfkA (RBAU_2763).
(4) D-Fructose 1,6-bisphosphate <=> Glycerone phosphate + D-Glyceraldehyde 3-phosphate (R01068, EC 4.1.2.13). Catalysed by fructose-bisphosphate aldolase, class II: fbaA (RBAU_3564).
(5) Glycerone phosphate <=> D-Glyceraldehyde 3-phosphate. D-Glyceraldehyde 3-phosphate <=> Glycerone phosphate (R01015, EC 5.3.1.1). Catalysed by triosephosphate isomerase (TIM): tpiA (RBAU_3263).
(6) D-Glyceraldehyde 3-phosphate <=> 3-Phospho-D-glyceroyl phosphate. D-Glyceraldehyde 3-phosphate + Orthophosphate + NAD+ <=> 3-Phospho-D-glyceroyl phosphate + NADH + H+ (R01061, EC 1.2.1.12, 1.2.1.59). Catalysed by glyceraldehyde 3-phosphate dehydrogenase (phosphorylating): gapA (RBAU_3265); glyceraldehyde-3-phosphate dehydrogenase (NAD(P)+) (phosphorylating): gapB (RBAU_2743). Alternatively: D-Glyceraldehyde 3-phosphate + Orthophosphate + NADP+ <=> 3-Phospho-D-glyceroyl phosphate + NADPH + H+ (R01063, EC 1.2.1.59). Catalysed by glyceraldehyde-3-phosphate dehydrogenase (NAD(P)+) (phosphorylating): gapB.
(7) 3-Phospho-D-glyceroyl phosphate <=> 3-Phospho-D-glycerate. ATP + 3-Phospho-D-glycerate <=> ADP + 3-Phospho-D-glyceroyl phosphate (R01512, EC 2.7.2.3). Catalysed by phosphoglycerate kinase: pgk (RBAU_3264).
(8) 3-Phospho-D-glycerate <=> 2-Phospho-D-glycerate. 2-Phospho-D-glycerate <=> 3-Phospho-D-glycerate (R01518, EC 5.4.2.12). Catalysed by 2,3-bisphosphoglycerate-independent phosphoglycerate mutase: gpmI (RBAU_3262).
(9) 2-Phospho-D-glycerate <=> Phosphoenolpyruvate. 2-Phospho-D-glycerate <=> Phosphoenolpyruvate + H2O (R00658, EC 4.2.1.11). Catalysed by enolase 1/2/3: eno (RBAU_3261).
(10) Phosphoenolpyruvate => Pyruvate. ATP + Pyruvate <=> ADP + Phosphoenolpyruvate (R00200, EC 2.7.1.40). Catalysed by pyruvate kinase: pyk (RBAU_2762).

[Gluconeogenesis, oxaloacetate => fructose-6P (module M00003, complete in this genome)]
(1) Oxaloacetate => Phosphoenolpyruvate. ATP + Oxaloacetate <=> ADP + Phosphoenolpyruvate + CO2 (R00341, EC 4.1.1.49). Catalysed by phosphoenolpyruvate carboxykinase (ATP): pckA (RBAU_2893).
(2) Phosphoenolpyruvate <=> 2-Phospho-D-glycerate. Reaction R00658 (eno), as in step 9 of module M00001.
(3) 2-Phospho-D-glycerate <=> 3-Phospho-D-glycerate. Reaction R01518 (gpmI), as in step 8 of module M00001.
(4) 3-Phospho-D-glycerate <=> 3-Phospho-D-glyceroyl phosphate. Reaction R01512 (pgk), as in step 7 of module M00001.
(5) 3-Phospho-D-glyceroyl phosphate <=> D-Glyceraldehyde 3-phosphate. Reaction R01061 (gapA, gapB), as in step 6 of module M00001. Alternatively: Reaction R01063 (gapB), as in step 6 of module M00001.
(6) D-Glyceraldehyde 3-phosphate <=> Glycerone phosphate. Reaction R01015 (tpiA), as in step 5 of module M00001.
(7) Glycerone phosphate + D-Glyceraldehyde 3-phosphate <=> D-Fructose 1,6-bisphosphate. Reaction R01068 (fbaA), as in step 4 of module M00001.
(8) D-Fructose 1,6-bisphosphate => D-Fructose 6-phosphate. D-Fructose 1,6-bisphosphate + H2O <=> D-Fructose 6-phosphate + Orthophosphate (R00762, EC 3.1.3.11). Catalysed by fructose-1,6-bisphosphatase II: ywjI (RBAU_3561); fructose-1,6-bisphosphatase III: fbp (RBAU_3828).

[Pyruvate oxidation, pyruvate => acetyl-CoA (module M00307, complete in this genome)]
(1) Pyruvate + Thiamin diphosphate => 2-(alpha-Hydroxyethyl)thiamine diphosphate. Pyruvate + Thiamin diphosphate <=> 2-(alpha-Hydroxyethyl)thiamine diphosphate + CO2 (R00014, EC 1.2.4.1). Catalysed by pyruvate dehydrogenase E1 component subunit alpha: pdhA (RBAU_1424); pyruvate dehydrogenase E1 component subunit beta: pdhB (RBAU_1425).
(2) 2-(alpha-Hydroxyethyl)thiamine diphosphate + Enzyme N6-(lipoyl)lysine <=> [Dihydrolipoyllysine-residue acetyltransferase] S-acetyldihydrolipoyllysine + Thiamin diphosphate (R03270, EC 1.2.4.1). Catalysed by pyruvate dehydrogenase E1 component subunit alpha: pdhA; pyruvate dehydrogenase E1 component subunit beta: pdhB.
(3) [Dihydrolipoyllysine-residue acetyltransferase] S-acetyldihydrolipoyllysine <=> Acetyl-CoA + Enzyme N6-(dihydrolipoyl)lysine. Acetyl-CoA + Enzyme N6-(dihydrolipoyl)lysine <=> CoA + [Dihydrolipoyllysine-residue acetyltransferase] S-acetyldihydrolipoyllysine (R02569, EC 2.3.1.12). Catalysed by pyruvate dehydrogenase E2 component (dihydrolipoyllysine-residue acetyltransferase): acoC (RBAU_0807), pdhC (RBAU_1426).
* Alternative to steps 1-3: Pyruvate => Acetyl-CoA. Pyruvate + CoA + NAD+ <=> Acetyl-CoA + CO2 + NADH + H+ (R00209, EC 1.2.1.104). Catalysed by pyruvate dehydrogenase E1 component subunit alpha: pdhA; pyruvate dehydrogenase E1 component subunit beta: pdhB; dihydrolipoyl dehydrogenase: acoL (RBAU_0808), pdhD (RBAU_1427), lpdV (RBAU_2370); pyruvate dehydrogenase E2 component (dihydrolipoyllysine-residue acetyltransferase): acoC, pdhC.
(4) Enzyme N6-(dihydrolipoyl)lysine <=> Enzyme N6-(lipoyl)lysine. Enzyme N6-(dihydrolipoyl)lysine + NAD+ <=> Enzyme N6-(lipoyl)lysine + NADH + H+ (R07618, EC 1.8.1.4). Catalysed by dihydrolipoyl dehydrogenase: acoL, pdhD, lpdV.

[Further reactions]
* alpha-D-Glucose <=> beta-D-Glucose (R01602, EC 5.1.3.3). Catalysed by aldose 1-epimerase: galM (RBAU_1821).
* beta-D-Glucose => beta-D-Glucose 6-phosphate. ATP + beta-D-Glucose <=> ADP + beta-D-Glucose 6-phosphate (R01600, EC 2.7.1.2). Catalysed by glucokinase: glcK.
* alpha-D-Glucose 6-phosphate <=> beta-D-Glucose 6-phosphate (R02739, EC 5.3.1.9). Catalysed by glucose-6-phosphate isomerase: pgi.
* alpha-D-Glucose 6-phosphate <=> beta-D-Fructose 6-phosphate (R02740, EC 5.3.1.9). Catalysed by glucose-6-phosphate isomerase: pgi.
* Acetate => Acetyl-CoA. ATP + Acetate + CoA <=> AMP + Diphosphate + Acetyl-CoA (R00235, EC 6.2.1.1). Catalysed by acetyl-CoA synthetase: ytcI (RBAU_2788), acsA (RBAU_2817).
* Acetaldehyde <=> Acetate. Acetaldehyde + NAD+ + H2O <=> Acetate + NADH + H+ (R00710, EC 1.2.1.3). Catalysed by aldehyde dehydrogenase (NAD+): dhaS (RBAU_1875), ywdH (RBAU_2800), aldX (RBAU_3817).
* (S)-Lactate <=> Pyruvate. (S)-Lactate + NAD+ <=> Pyruvate + NADH + H+ (R00703, EC 1.1.1.27). Catalysed by L-lactate dehydrogenase: ldh (RBAU_0301).
* Ethanol <=> Acetaldehyde. Ethanol + NADP+ <=> Acetaldehyde + NADPH + H+ (R00746, EC 1.1.1.2). Catalysed by alcohol dehydrogenase (NADP+): adhA (RBAU_0536).
* Ethanol <=> Acetaldehyde. Ethanol + NAD+ <=> Acetaldehyde + NADH + H+ (R00754, EC 1.1.1.1). Catalysed by S-(hydroxymethyl)glutathione dehydrogenase / alcohol dehydrogenase: RBAU_0330, adhB (RBAU_0548); alcohol dehydrogenase, propanol-preferring: adh (RBAU_1718).
* D-Glucose 1-phosphate <=> alpha-D-Glucose 6-phosphate (R00959, EC 5.4.2.2). Catalysed by phosphoglucomutase: pgcA (RBAU_0920).
* D-Glucose => alpha-D-Glucose 6-phosphate. Protein N(pi)-phospho-L-histidine + D-Glucose <=> Protein histidine + alpha-D-Glucose 6-phosphate (R02738, EC 2.7.1.199). Catalysed by sugar PTS system EIIA component: crr (RBAU_2177); glucose PTS system EIICBA or EIICB component: ptsG (RBAU_1349).
* Salicin => Salicin 6-phosphate. Protein N(pi)-phospho-L-histidine + Salicin <=> Protein histidine + Salicin 6-phosphate (R04394, EC 2.7.1.-). Catalysed by sugar PTS system EIIA component: crr.
* Salicin 6-phosphate => beta-D-Glucose 6-phosphate. Salicin 6-phosphate + H2O <=> Salicyl alcohol + beta-D-Glucose 6-phosphate (R05134, EC 3.2.1.86). Catalysed by 6-phospho-beta-glucosidase: licH (RBAU_3704); 6-phospho-beta-glucosidase: bglC (RBAU_0333), bglA (RBAU_1906), gmuD (RBAU_3719), bglH (RBAU_3768).
* Arbutin => Arbutin 6-phosphate. Protein N(pi)-phospho-L-histidine + Arbutin <=> Protein histidine + Arbutin 6-phosphate (R05132, EC 2.7.1.-). Catalysed by sugar PTS system EIIA component: crr.
* Arbutin 6-phosphate => beta-D-Glucose 6-phosphate. Arbutin 6-phosphate + H2O <=> Hydroquinone + beta-D-Glucose 6-phosphate (R05133, EC 3.2.1.86). Catalysed by 6-phospho-beta-glucosidase: licH; 6-phospho-beta-glucosidase: bglC, bglA, gmuD, bglH.

[Compounds on the reference map, across all species]
Pyruvate; Acetyl-CoA; D-Glucose; Acetate; Oxaloacetate; Thiamin diphosphate; Phosphoenolpyruvate; Acetaldehyde; D-Fructose 6-phosphate; D-Glucose 1-phosphate; Glycerone phosphate; D-Glyceraldehyde 3-phosphate; (S)-Lactate; 3-Phospho-D-glycerate; beta-D-Glucose; 3-Phospho-D-glyceroyl phosphate; alpha-D-Glucose; D-Fructose 1,6-bisphosphate; Ethanol; 2-Phospho-D-glycerate; alpha-D-Glucose 6-phosphate; 2,3-Bisphospho-D-glycerate; beta-D-Glucose 6-phosphate; Salicin; 2-(alpha-Hydroxyethyl)thiamine diphosphate; Arbutin; Arbutin 6-phosphate; Salicin 6-phosphate; Enzyme N6-(lipoyl)lysine; Enzyme N6-(dihydrolipoyl)lysine; [Dihydrolipoyllysine-residue acetyltransferase] S-acetyldihydrolipoyllysine

[Modules complete in this genome]
* Glycolysis, core module involving three-carbon compounds (M00002)
* Gluconeogenesis, oxaloacetate => fructose-6P (M00003)
* Glycolysis (Embden-Meyerhof pathway), glucose => pyruvate (M00001)
* Pyruvate oxidation, pyruvate => acetyl-CoA (M00307)

[Related pathways]
* Citrate cycle (TCA cycle); Pentose phosphate pathway; Starch and sucrose metabolism; Pyruvate metabolism; Propanoate metabolism; Carbon fixation by Calvin cycle
